Citrate cycle (TCA cycle) in Campylobacter fetus subsp. testudinum
Subsystem of 1507806.50 (emmamglass/PATHGENN), a genome-scale metabolic model of Campylobacter fetus subsp. testudinum. It holds 10 reactions and 19 genes.
The model file names no subsystems; reactions are grouped by the subsystem or pathway that their identifiers have in BiGG, VMH, KEGG or MetaCyc, so a group may be only a fragment of its pathway.
The model names genes by KEGG entries, such as ful:C4N20_05175. These are probably homologs, not this organism's own genes.

- Succinate + Q ⇌ Fumarate + QH2 in the cytosol. Complex_II (EC 1.3.5.1), encoded by ful:C4N20_05175 or salg:BS332_21600 or camp:CFT03427_0858 or camp:CFT03427_0424 or cfp:CR44_02140 or sutt:SUTMEG_09610 or suls:Sdiek1_0400 or camp:CFT03427_0423.
- L-Malate ⇌ H2O + Fumarate in the cytosol. Fumarate Hydratase (EC 4.2.1.2), encoded by camp:CFT03427_0952 or ccv:CCV52592_0433.
- NAD + L-Malate ⇌ NADH + Oxaloacetate + H+ in the cytosol. Malate Dehydrogenase (Nad) (EC 1.1.1.299, 1.1.1.37), encoded by cfp:CR44_04600.
- H2O + Acetyl-CoA + Oxaloacetate → CoA + H+ + Citrate in the cytosol. Citrate Synthase (EC 2.3.3.1, 2.3.3.16, 2.3.3.3), encoded by tav:G4V39_07690 or camp:CFT03427_0188.
- Citrate ⇌ H2O + cis-Aconitate in the cytosol. Aconitate Hydratase (EC 4.2.1.3, 4.2.1.4), encoded by camp:CFT03427_0977.
- cis-Aconitate + H2O ⇌ Isocitrate in the cytosol. Aconitate Hydratase, Cytoplasmic, Putative / Citrate Hydro-Lyase/Aconitase, Putative (EC 4.2.1.3), encoded by camp:CFT03427_0977.
- NADP + Isocitrate ⇌ NADPH + H+ + Oxalosuccinate in the cytosol. Isocitrate:Nadp+ Oxidoreductase (EC 1.1.1.42), encoded by camp:CFT03427_0906.
- Oxalosuccinate + H+ → CO2 + 2-Oxoglutarate in the cytosol. IDH (ambiguous) (EC 1.1.1.42, 4.1.1.-), encoded by camp:CFT03427_0906.
- ATP + Pyruvate + H2CO3 → ADP + Phosphate + Oxaloacetate + H+ in the cytosol. Pyruvic Carboxylase (EC 6.4.1.1), encoded by camp:CFT03427_1267 or camp:CFT03427_0667.
- ATP + CoA + Succinate ⇌ ADP + Phosphate + Succinyl-CoA in the cytosol. Succinate Thiokinase (EC 6.2.1.5), encoded by camp:CFT03427_0904 or camp:CFT03427_0903.

Genes: ful:C4N20_05175, salg:BS332_21600, camp:CFT03427_0858, camp:CFT03427_0424, cfp:CR44_02140, sutt:SUTMEG_09610, suls:Sdiek1_0400, camp:CFT03427_0423, camp:CFT03427_0977, cfp:CR44_04600, camp:CFT03427_0906, camp:CFT03427_0952, ccv:CCV52592_0433, tav:G4V39_07690, camp:CFT03427_0188, camp:CFT03427_1267, camp:CFT03427_0667, camp:CFT03427_0904, camp:CFT03427_0903